Cardiolipin Biosynthesis CL(20:4(5Z,8Z,11Z,14Z)/18:1(9Z)/18:4(6Z,9Z,12Z,15Z)/16:1(9Z)) (SMP0240970)

Organism: Homo sapiens
Category: Metabolite Pathway / Metabolic

Reactions among these elements
1. Dihydroxyacetone phosphate + NADH => Glycerol 3-phosphate + NAD; enzyme: Glycerol-3-phosphate dehydrogenase [NAD(+)], cytoplasmic (GPD1)
2. Arachidonyl-CoA + Glycerol 3-phosphate => Coenzyme A + LysoPA(20:4(5Z,8Z,11Z,14Z)/0:0); enzyme: Glycerol-3-phosphate acyltransferase (GPAM)
3. LysoPA(20:4(5Z,8Z,11Z,14Z)/0:0) + Oleoyl-CoA => PA(20:4(5Z,8Z,11Z,14Z)/18:1(9Z)) + Coenzyme A; enzyme: 1-Acyl-sn-glycerol-3-phosphate acyltransferase epsilon (AGPAT5)
4. Cytidine triphosphate + PA(20:4(5Z,8Z,11Z,14Z)/18:1(9Z)) => Pyrophosphate + CDP-DG(20:4(5Z,8Z,11Z,14Z)/18:1(9Z)); enzyme: Phosphatidate cytidylyltransferase 2 (CDS2)
5. CDP-DG(20:4(5Z,8Z,11Z,14Z)/18:1(9Z)) + Glycerol 3-phosphate => PGP(20:4(5Z,8Z,11Z,14Z)/18:1(9Z)) + Cytidine monophosphate; enzyme: CDP-diacylglycerol--glycerol-3-phosphate 3-phosphatidyltransferase, mitochondrial (PGS1)

Proteins
Glycerol-3-phosphate dehydrogenase [NAD(+)], cytoplasmic (GPD1, P21695); 1-Acyl-sn-glycerol-3-phosphate acyltransferase epsilon (AGPAT5, Q9NUQ2); Phosphatidate cytidylyltransferase 2 (CDS2, O95674); CDP-diacylglycerol--glycerol-3-phosphate 3-phosphatidyltransferase, mitochondrial (PGS1, Q32NB8); Phosphatidylglycerophosphatase and protein-tyrosine phosphatase 1 (PTPMT1, Q8WUK0); Cardiolipin synthase (CRLS1, Q9UJA2); Glycerol-3-phosphate acyltransferase

Genes in the diagram
GPAM

Metabolites
Arachidonyl-CoA; CDP-DG(20:4(5Z,8Z,11Z,14Z)/18:1(9Z)); Coenzyme A; Cytidine monophosphate; Cytidine triphosphate; Dihydroxyacetone phosphate; Glycerol 3-phosphate; Hydrogen Ion; LysoPA(20:4(5Z,8Z,11Z,14Z)/0:0); NAD; NADH; Oleoyl-CoA; PA(20:4(5Z,8Z,11Z,14Z)/18:1(9Z)); PG(16:0/16:0); PGP(20:4(5Z,8Z,11Z,14Z)/18:1(9Z)); Phosphate; Pyrophosphate; Water

Summary
Cardiolipin (CL) is an important component of the inner mitochondrial membrane where it constitutes about 20% of the total lipid composition. It is essential for the optimal function of numerous enzymes that are involved in mitochondrial energy metabolism (Wikipedia). Cardiolipin biosynthesis occurs mainly in the mitochondria, but there also exists an alternative synthesis route for CDP-diacylglycerol that takes place in the endoplasmic reticulum. This second route may supplement this pathway. All membrane-localized enzymes are coloured dark green in the image. First, dihydroxyacetone phosphate (or glycerone phosphate) from glycolysis is used by the cytosolic enzyme glycerol-3-phosphate dehydrogenase [NAD(+)] to synthesize sn-glycerol 3-phosphate. Second, the mitochondrial outer membrane enzyme glycerol-3-phosphate acyltransferase esterifies an acyl-group to the sn-1 position of sn-glycerol 3-phosphate to form 1-acyl-sn-glycerol 3-phosphate (lysophosphatidic acid or LPA). Third, the enzyme 1-acyl-sn-glycerol-3-phosphate acyltransferase converts LPA into phosphatidic acid (PA or 1,2-diacyl-sn-glycerol 3-phosphate) by esterifying an acyl-group to the sn-2 position of the glycerol backbone. PA is then transferred to the inner mitochondrial membrane to continue cardiolipin synthesis. Fourth, magnesium-dependent phosphatidate cytidylyltransferase catalyzes the conversion of PA into CDP-diacylglycerol. Fifth, CDP-diacylglycerol--glycerol-3-phosphate 3-phosphatidyltransferase synthesizes phosphatidylglycerophosphate (PGP). Sixth, phosphatidylglycerophosphatase and protein-tyrosine phosphatase dephosphorylates PGP to form phosphatidylglycerol (PG). Last, cardiolipin synthase catalyzes the synthesis of cardiolipin by transferring a phosphatidyl group from a second CDP-diacylglycerol to PG. It requires a divalent metal cation cofactor.

References
PMID 16678169, PMID 21173190, PMID 22409430, PMID 18238778, PMID 24549054, PMID 7772607, PMID 14702039, PMID 17974005